Nostoc-punctiforme (paromita98/RECONSTRUCTION-OF-GENOME-SCALE-METABOLIC-MODEL): L-alanine degradation II (to D-lactate)
Organism: Nostoc punctiforme
3 reactions and 1 gene.

1. (R)-Lactate:NAD+ oxidoreductase (rxn00500_c0), EC 1.1.1.28
   NAD + D-Lactate <-> H+ + Pyruvate + NADH  (cytosol)
   Genes: NC_010628_1_3142341_3143324
   KEGG R00704; MetaNetX MNXR101037

2. L-Alanine:2-oxoglutarate aminotransferase (rxn00191_c0), EC 2.6.1.2
   2-Oxoglutarate + L-Alanine <-> Pyruvate + L-Glutamate  (cytosol)
   KEGG R00258; MetaNetX MNXR95698

3. L-Glutamate:NAD+ oxidoreductase (deaminating) (rxn00182_c0), EC 1.4.1.2
   H2O + NAD + L-Glutamate <-> H+ + NH3 + NADH + 2-Oxoglutarate  (cytosol)
   KEGG R00243; MetaNetX MNXR100085